One subsystem of Gut microbiome atlas model msp_0274, a genome-scale metabolic model of Sellimonas intestinalis == Drancourtella massiliensis (metagenomic species pangenome msp_0274): 17 reactions.
The model file names no subsystems; reactions are grouped by the subsystem or pathway that their identifiers have in BiGG, VMH, KEGG or MetaCyc, so a group may be only a fragment of its pathway.

reaction | equation | compartment | EC | gene rule | PMID
L-Serine hydro-lyase (adding indoleglycerol-phosphate) | L-Serine + indol => H2O + L-Tryptophan | cytosol | 4.2.1.20 | - | -
L-Arogenate hydro-lyase (decarboxylating) | H+ + Pretyrosine => H2O + CO2 + L-Phenylalanine | cytosol | 4.2.1.51, 4.2.1.91 | - | -
Phosphoenolpyruvate:D-erythrose-4-phosphate | H2O + Phosphoenolpyruvate + D-Erythrose4-phosphate => Phosphate + H+ + DAHP | cytosol | 2.5.1.54, 4.1.2.15 | - | -
2-Dehydro-3-deoxy-D-arabino-heptonate 7-phosphate phosphate-lyase | DAHP => Phosphate + H+ + 5-Dehydroquinate | cytosol | 4.2.3.4, 4.6.1.3 | - | -
3-Dehydroquinate hydro-lyase | 5-Dehydroquinate => H2O + 3-Dehydroshikimate | cytosol | 4.2.1.10 | - | -
(1S,2R)-1-C-(indol-3-yl)glycerol 3-phosphate | Glyceraldehyde3-phosphate + indol => Indoleglycerol phosphate | cytosol | 4.1.2.8, 4.2.1.20 | - | -
ATP:shikimate 3-phosphotransferase | ATP + Shikimate => ADP + 3-phosphoshikimate | cytosol | 2.7.1.71 | - | -
Phosphoenolpyruvate:3-phosphoshikimate | Phosphoenolpyruvate + 3-phosphoshikimate <=> Phosphate + H+ + 5-O--1-Carboxyvinyl-3-phosphoshikimate | cytosol | 2.5.1.19 | - | -
5-O-(1-Carboxyvinyl)-3-phosphoshikimate phosphate-lyase | 5-O--1-Carboxyvinyl-3-phosphoshikimate => Phosphate + H+ + Chorismate | cytosol | 4.2.3.5 | - | -
Chorismate pyruvate-lyase (amino-accepting) | NH3 + Chorismate => H2O + Pyruvate + H+ + Anthranilate | cytosol | 4.1.3.27 | - | -
N-(5-Phospho-D-ribosyl)anthranilate:pyrophosphate | Anthranilate + PRPP => PPi + N-5-phosphoribosyl-anthranilate | cytosol | 2.4.2.18 | - | -
N-(5-Phospho-beta-D-ribosyl)anthranilate ketol-isomerase | N-5-phosphoribosyl-anthranilate <=> 1-(2-carboxyphenylamino)-1-deoxyribulose 5-phosphate | cytosol | 5.3.1.24 | - | -
1-(2-Carboxyphenylamino)-1-deoxy-D-ribulose-5-phosphate | H+ + 1-(2-carboxyphenylamino)-1-deoxyribulose 5-phosphate => H2O + CO2 + Indoleglycerol phosphate | cytosol | 4.1.1.48 | - | -
Chorismate pyruvate-lyase (amino-accepting) | L-Glutamine + Chorismate => Pyruvate + L-Glutamate + H+ + Anthranilate | cytosol | 4.1.3.27 | - | -
Chorismate pyruvatemutase | Chorismate => Prephenate | cytosol | 5.4.99.5 | - | -
Prephenate hydro-lyase (decarboxylating) | H+ + Prephenate => H2O + CO2 + Phenylpyruvate | cytosol | 4.2.1.51, 4.2.1.91 | - | -
Prephenate:NAD+ oxidoreductase(decarboxylating) | NAD + Prephenate => NADH + CO2 + p-hydroxyphenylpyruvate | cytosol | 1.3.1.12, 1.3.1.43, 1.3.1.52 | - | -

Subsystem: Phenylalanine, tyrosine and tryptophan biosynthesis